Organism: Bos taurus
Category: Metabolic

Summary:
A triglyceride (TG, triacylglycerol, TAG, or triacylglyceride) is an ester derived from glycerol and three fatty acids. Triglycerides are the main constituents of body fat in humans and other animals, as well as vegetable fat. They are also present in the blood to enable the bidirectional transference of adipose fat and blood glucose from the liver, and are a major component of human skin oils (Wikipedia). De novo biosynthesis of triglycerides is also known as the phosphatidic acid pathway, and it is mainly associated with the liver and adipose tissue. All membrane-localized enzymes are coloured dark green in the image. First, dihydroxyacetone phosphate (or glycerone phosphate) from glycolysis is used by the cytosolic enzyme glycerol-3-phosphate dehydrogenase [NAD(+)] to synthesize sn-glycerol 3-phosphate. Second, the mitochondrial outer membrane enzyme glycerol-3-phosphate acyltransferase esterifies an acyl-group to the sn-1 position of sn-glycerol 3-phosphate to form 1-acyl-sn-glycerol 3-phosphate (lysophosphatidic acid or LPA). The next three steps are localized to the endoplasmic reticulum membrane. The enzyme 1-acyl-sn-glycerol-3-phosphate acyltransferase converts LPA into phosphatidic acid (1,2-diacyl-sn-glycerol 3-phosphate) by esterifying an acyl-group to the sn-2 position of the glycerol backbone. Next, magnesium-dependent phosphatidate phosphatase catalyzes the conversion of phosphatidic acid into diacylglycerol. Last, the enzyme diacylglycerol O-acyltransferase synthesizes triacylglycerol from diacylglycerol and a fatty acyl-CoA.

Reactions and transport:
1. NADH + Dihydroxyacetone phosphate + Hydrogen Ion => NAD + Glycerol 3-phosphate; catalysed by Glycerol-3-phosphate dehydrogenase [NAD(+)], cytoplasmic (GPD1)
2. Decanoyl-CoA + Glycerol 3-phosphate => Coenzyme A + LPA(10:0/0:0); catalysed by Dihydroxyacetone phosphate acyltransferase (GNPAT)
3. Transport: LPA(10:0/0:0) [Mitochondrial Outer Membrane] => LPA(10:0/0:0) [Endoplasmic Reticulum Membrane]
4. LPA(10:0/0:0) + Isoeicosanoyl-CoA => Coenzyme A + PA(10:0/i-20:0); catalysed by 1-acyl-sn-glycerol-3-phosphate acyltransferase alpha (AGPAT1)
5. PA(10:0/i-20:0) + Water => Phosphate + DG(10:0/i-20:0/0:0); catalysed by Lipin 1 (LPIN1)
6. Isoheneicosanoyl-CoA + DG(10:0/i-20:0/0:0) => Coenzyme A + TG(10:0/i-20:0/i-21:0); catalysed by Diacylglycerol O-acyltransferase 1 (DGAT1)

Linked pathways:
Glycolysis via Dihydroxyacetone phosphate

Proteins:
Glycerol-3-phosphate dehydrogenase [NAD(+)], cytoplasmic (GPD1, Q5EA88); Dihydroxyacetone phosphate acyltransferase (GNPAT, A4IF87); Lipin 1 (LPIN1, E1BPE8); Diacylglycerol O-acyltransferase 1 (DGAT1, Q8MK44); 1-acyl-sn-glycerol-3-phosphate acyltransferase alpha (AGPAT1, Q95JH2)

Metabolites:
Coenzyme A; DG(10:0/i-20:0/0:0); Decanoyl-CoA; Dihydroxyacetone phosphate; Glycerol 3-phosphate; Hydrogen Ion; Isoeicosanoyl-CoA; Isoheneicosanoyl-CoA; LPA(10:0/0:0); NAD; NADH; PA(10:0/i-20:0); Phosphate; TG(10:0/i-20:0/i-21:0); Water

Pathway: De Novo Triacylglycerol Biosynthesis TG(10:0/i-20:0/i-21:0) (SMP0108910, PW109953)